One subsystem of SRR9205716.asm1 (Gibbons-Lab/2021_microbiome_course_data), a genome-scale metabolic model of an organism or community that the file does not name: 3 reactions and 3 genes.
The model file names no subsystems; reactions are grouped by the subsystem or pathway that their identifiers have in BiGG, VMH, KEGG or MetaCyc, so a group may be only a fragment of its pathway.

- Chorismate + Ammonium -> Anthranilate + H2O + H+ + Pyruvate in the cytosol. Anthranilate synthase 2 (EC 4.1.3.27), encoded by k141_79_86 or k141_79_87 or (k141_79_86 and k141_79_87).
- NADP+ + Quinate <-> 3-Dehydroquinate + H+ + NADPH in the cytosol. Quinate dehydrogenase  NADP, encoded by k141_82_5.
- 3-Dehydroshikimate + H+ + NADH -> NAD+ + Shikimate in the cytosol. SKDH_1, no gene assigned.

Subsystem: Phenylalanine, tyrosine and tryptophan biosynthesis